Steroid degradation in Salmonella agona (strain SL483)
Subsystem of Path2Models BMID000000140452, a genome-scale metabolic model of Salmonella agona (strain SL483). It holds 6 reactions.
The model assigns no subsystems; reactions are grouped by the KEGG pathway of their KEGG reaction, so a group may be only a fragment of its pathway. Arrows are two-way because the pipeline did not curate directions.

reaction | equation | compartment | EC | gene rule | PMID
MNXR61251_i: 4,5:9,10-diseco-3-hydroxy-5,9,17-trioxoandrosta-1(10),2-diene-4-oate hydrolase ( (2Z,4Z)-2-hydroxyhexa-2,4-dienoate-forming) | H2O + 3-Hydroxy-5,9,17-trioxo-4,5:9,10-disecoandrosta-1(10),2-dien-4-oate <-> H(+) + 2-Hydroxy-cis-hex-2,4-dienoate + 9,17-dioxo-1,2,3,4,10,19-hexanorandrostan-5-oate | intracellular | 3.7.1.17 | - | -
MNXR56775_i: 3,4-Dihydroxy-9,10-secoandrosta-1,3,5(10)-triene-9,17-dione:oxygen 4,5-oxidoreductase (decyclizing) | H(+) + 3-Hydroxy-5,9,17-trioxo-4,5:9,10-disecoandrosta-1(10),2-dien-4-oate <-> 3,4-dihydroxy-9,10-secoandrosta-1,3,5(10)-triene-9,17-dione + dioxygen | intracellular | 1.13.11.25 | - | -
MNXR61233_i: 3-hydroxy-9,10-secoandrosta-1,3,5(10)-triene-9,17-dione,FMNH2:oxygen oxidoreductase | H(+) + H2O + 3,4-dihydroxy-9,10-secoandrosta-1,3,5(10)-triene-9,17-dione + flavin mononucleotide <-> FMNH2 + dioxygen + 3-hydroxy-9,10-secoandrosta-1,3,5(10)-triene-9,17-dione | intracellular | 1.14.14.12 | - | -
MNXR19078_i: R09885 | 3-hydroxy-9,10-secoandrosta-1,3,5(10)-triene-9,17-dione <-> 9alpha-hydroxyandrosta-1,4-diene-3,17-dione | intracellular | - | - | -
MNXR19062_i: androsta-1,4-diene-3,17-dione,NADH:oxygen oxidoreductase (9alpha-hydroxylating) | H2O + 9alpha-hydroxyandrosta-1,4-diene-3,17-dione + NAD(+) <-> H(+) + NADH(2-) + androsta-1,4-diene-3,17-dione + dioxygen | intracellular | 1.14.13.142 | - | -
MNXR58216_i: androstenedione:acceptor Delta1-oxidoreductase | androstenedione + an oxidized electron acceptor <-> AH2 + androsta-1,4-diene-3,17-dione | intracellular | 1.3.99.4 | - | -